Generated from BioCyc Pathway/Genome Database (bernardnguyen/RetSynth): fructoselysine and psicoselysine degradation
Organism: an organism or community that the file does not name
3 reactions and 3 genes.

- D-fructosyl-L-lysine + ATP -> fructoselysine 6-phosphate + ADP + H+ in the CCO-CYTOSOL. rxn11510, encoded by b3374.
- fructoselysine 6-phosphate + H2O <-> beta-D-glucose 6-phosphate + L-lysine in the CCO-CYTOSOL. R08125, encoded by b3371.
- D-fructosyl-L-lysine <-> psicoselysine in the CCO-CYTOSOL. fructoselysine 3-epimerase, encoded by b4474.

Genes: b3371, b3374, b4474